Path2Models BMID000000142712: genome-scale metabolic model of Chlamydia trachomatis A/363
Generated automatically from KEGG and MetaCyc with the SuBliMinaL Toolbox for the Path2Models project (PMID 24180668). The file also holds 915 placeholder transport steps without genes, one for each metabolite, which are not listed.

The model has 818 reactions, 1770 metabolites and 453 genes. Metabolites by compartment: intracellular 869, extracellular 868, biomass 33.
The model assigns no subsystems; reactions are grouped by the KEGG pathway of their KEGG reaction, so a group may be only a fragment of its pathway. Arrows are two-way because the pipeline did not curate directions.

Subsystems (reactions, genes):
- Reactions with no subsystem: 364, 152
- Purine metabolism: 48, 38
- Pyrimidine metabolism: 45, 36
- Fatty acid biosynthesis: 43, 11
- Glycolysis / Gluconeogenesis: 27, 31
- Aminoacyl-tRNA biosynthesis: 26, 42
- Pyruvate metabolism: 23, 26
- Citrate cycle (TCA cycle): 21, 20
- One carbon pool by folate: 21, 8
- Carbon fixation in photosynthetic organisms: 17, 19
- Phenylalanine, tyrosine and tryptophan biosynthesis: 17, 18
- Pentose phosphate pathway: 15, 19
- Carbon fixation pathways in prokaryotes: 15, 22
- Terpenoid backbone biosynthesis: 15, 18
- Valine, leucine and isoleucine degradation: 14, 10
- Peptidoglycan biosynthesis: 13, 15
- Folate biosynthesis: 13, 6
- Biotin metabolism: 13, 7
- Porphyrin and chlorophyll metabolism: 13, 20
- Methane metabolism: 12, 15
- Ubiquinone and other terpenoid-quinone biosynthesis: 12, 4
- Lysine biosynthesis: 12, 16
- Glycerophospholipid metabolism: 12, 21
- Lipopolysaccharide biosynthesis: 12, 16
- Amino sugar and nucleotide sugar metabolism: 11, 16
- Glycine, serine and threonine metabolism: 10, 15
- Riboflavin metabolism: 10, 10
- Starch and sucrose metabolism: 9, 10
- Glyoxylate and dicarboxylate metabolism: 8, 5
- Biosynthesis of unsaturated fatty acids: 7, 4
- Valine, leucine and isoleucine biosynthesis: 7, 2
- Pantothenate and CoA biosynthesis: 7, 5
- Fructose and mannose metabolism: 6, 7
- Cysteine and methionine metabolism: 5, 6
- Selenocompound metabolism: 5, 3
- Sulfur metabolism: 5, 2
- Galactose metabolism: 5, 2
- Butanoate metabolism: 5, 7
- Glutathione metabolism: 4, 5
- Alanine, aspartate and glutamate metabolism: 4, 3
- Nicotinate and nicotinamide metabolism: 4, 2
- Lipoic acid metabolism: 4, 5
- Propanoate metabolism: 3, 6
- D-Glutamine and D-glutamate metabolism: 3, 3
- Thiamine metabolism: 3, 5
- Glucosinolate biosynthesis: 3, 1
- Lysine degradation: 2, 3
- Glycerolipid metabolism: 2, 7
- Monoterpenoid biosynthesis: 2, 0
- Inositol phosphate metabolism: 1, 2
- Pentose and glucuronate interconversions: 1, 2
- Cyanoamino acid metabolism: 1, 2
- Benzoxazinoid biosynthesis: 1, 2
- Tetracycline biosynthesis: 1, 4
- Aflatoxin biosynthesis: 1, 4
- Zeatin biosynthesis: 1, 1
- Biosynthesis of ansamycins: 1, 1
- Toluene degradation: 1, 1
- Arginine and proline metabolism: 1, 1
- Fatty acid elongation: 1, 0
- Phenylalanine metabolism: 1, 1
- Tropane, piperidine and pyridine alkaloid biosynthesis: 1, 1
- D-Alanine metabolism: 1, 1
- alpha-Linolenic acid metabolism: 1, 1

Biomass reaction BIOMASS_REACTION: glycine + L-tyrosine zwitterion + L-aspartate(1-) + L-lysinium(1+) + L-threonine zwitterion + L-isoleucine zwitterion + L-leucine zwitterion + L-valine zwitterion + L-argininium(1+) + L-asparagine zwitterion + glutamate(1-) + L-glutamine zwitterion + L-proline + L-histidine zwitterion + L-alanine zwitterion + L-serine + L-cysteine zwitterion + L-methionine zwitterion + L-phenylalanine + L-tryptophan zwitterion + AMP + GMP(3-) + CMP + UMP(2-) + dAMP + dGMP(2-) + dCMP(2-) + dTMP + glycogen + ATP => ADP + phosphate + biomass